EMBL GEMs Brevibacillus brevis NBRC 100599 NBRC 100599 47: Lipids
Organism: Brevibacillus brevis NBRC 100599 NBRC 100599 47
7 reactions and 13 genes.
The model file names no subsystems; reactions are grouped by the subsystem or pathway that their identifiers have in BiGG, VMH, KEGG or MetaCyc, so a group may be only a fragment of its pathway.

reaction | equation | compartment | EC | gene rule | PMID
Acetyl CoA C acyltransferase  decanoyl CoA | Acetyl-CoA + Decanoyl CoA <=> 3-Oxododecanoyl-CoA + Coenzyme A | cytosol | 2.3.1.16 | WP_015893130.1 | -
Acetyl CoA C acyltransferase  dodecanoyl CoA | Acetyl-CoA + Dodecanoyl CoA n C120CoA <=> 3-Oxotetradecanoyl-CoA + Coenzyme A | cytosol | - | WP_015893130.1 | -
Acyl CoA dehydrogenase  2 methylbutnoyl CoA | O2 + 2 2-Methylbutanoyl-CoA => 2 H2O + 2 Trans-2-Methylbut-2-enoyl-CoA | cytosol | 1.3.99.2 | WP_012685783.1 or WP_015893129.1 | -
Acyl CoA dehydrogenase  decanoyl CoA | Nicotinamide adenine dinucleotide + Decanoyl CoA <=> Trans-Dec-2-enoyl-CoA + H+ + Nicotinamide adenine dinucleotide - reduced | cytosol | 1.1.1, 1.3.99.3 | WP_015893664.1 or WP_015893665.1 | -
Acyl CoA dehydrogenase  dodecanoyl CoA | Nicotinamide adenine dinucleotide + Dodecanoyl CoA n C120CoA <=> H+ + Nicotinamide adenine dinucleotide - reduced + Trans Dodec 2 enoyl CoA | cytosol | - | WP_015893664.1 or WP_015893665.1 | -
3 hydroxyacyl CoA dehydrogenase | Nicotinamide adenine dinucleotide + 3-Hydroxy-2-methylpropanoate => H+ + Nicotinamide adenine dinucleotide - reduced + S Methylmalonate semialdehyde | cytosol | - | WP_015893131.1 | -
B-ketoacyl synthetase (n-C14:0) | Acetyl-CoA + 17 H+ + 6 Malonyl-CoA + 12 Nicotinamide adenine dinucleotide phosphate - reduced => 6 CO2 + 7 Coenzyme A + 5 H2O + 12 Nicotinamide adenine dinucleotide phosphate + Tetradecanoate (n-C14:0) | cytosol | 2.3.1.41 | (WP_015891895.1 and WP_015891898.1) or (fabL and WP_012685546.1 and WP_015891895.1 and WP_015891896.1 and WP_015891897.1 and WP_015893595.1) | -

Genes: WP_015893130.1, WP_012685783.1, WP_015893129.1, WP_015893664.1, WP_015893665.1, WP_015893131.1, WP_015891895.1, WP_015891898.1, fabL, WP_012685546.1, WP_015891896.1, WP_015891897.1, WP_015893595.1